Nitrogen cycle - Tessaracoccus lapidicaptus
KEGG pathway tla01310
Organism: Tessaracoccus lapidicaptus (Prokaryotes > Bacteria > Actinomycetota > Tessaracoccus)
The steps and any description are KEGG's general ones. This genome's genes are matched to them by orthology.
Class: Pathway map

This map is essentially the same as map00910 Nitrogen metabolism, but an emphasis here is how chemical compounds are transformed as a biogeochemical cycle and how different microorganisms are involved in specific transformation processes represented by KEGG module M numbers. They include: nitrogen fixation of converting atmospheric nitrogen to ammonia by diazotrophs, such as Rhizobium and Klebsiella, nitrification or oxidation of ammonia to nitrite and nitrate by denitrifying bacteria, such as Nitrosospira, denitrification or reduction of nitrate ultimately to molecular nitrogen by denitrifying bacteria, such as Pseudomonas, dissimilatory nitrate reduction from nitrate to ammonia by many bacteria including Enterobacteria, and annamox or anaerobic ammonium oxidation for conversion of nitrite and ammonium ion directly to molecular nitrogen by certain Planctomycetota. In the nitrogen cycle, eukaryotes are involved only in the energy-consuming assimilatory nitrate reduction. More details of organism groups responsible for each transformation step can be viewed from Taxonomy mapping.

## Dissimilatory nitrate reduction, nitrate => ammonia (module M00530, complete in this genome)
1. Nitrate => Nitrite. Nitrite + Acceptor + H2O <=> Nitrate + Reduced acceptor (R00798, EC 1.7.99.-). Catalysed by assimilatory nitrate reductase electron transfer subunit: nasD_2 (TLA_TLA_01031); nitrate reductase / nitrite oxidoreductase, alpha subunit: narG (TLA_TLA_02313); nitrate reductase / nitrite oxidoreductase, beta subunit: narY (TLA_TLA_02314); assimilatory nitrate reductase catalytic subunit: nasC (TLA_TLA_01032); nitrate reductase gamma subunit: narX_2 (TLA_TLA_02316). Alternatively: Nitrate + Hydroquinone <=> Nitrite + Quinone + H2O (R09497, EC 1.7.5.1). Catalysed by nitrate reductase / nitrite oxidoreductase, alpha subunit: narG; nitrate reductase / nitrite oxidoreductase, beta subunit: narY; nitrate reductase gamma subunit: narX_2.
2. Nitrite => Ammonia. Ammonia + 3 NAD+ + 2 H2O <=> Nitrite + 3 NADH + 3 H+ (R00787, EC 1.7.1.15). Catalysed by nitrite reductase (NADH) large subunit: nasD_1 (TLA_TLA_01030); nitrite reductase (NADH) small subunit: nirD (TLA_TLA_01029).

## Denitrification, nitrate => nitrogen (module M00529, partly present)
1. Nitrate => Nitrite. Reaction R00798 (nasD_2, narG, narY, nasC, narX_2), as in step 1 of module M00530.
2. Nitrite => Nitric oxide. Nitric oxide + H2O + Ferricytochrome c <=> Nitrite + Ferrocytochrome c + H+ (R00783, EC 1.7.2.1). Catalysed by nitrite reductase (NO-forming): aniA (TLA_TLA_01023). Alternatively: Nitric oxide + H2O + Oxidized azurin <=> Nitrite + Reduced azurin + H+ (R00785, EC 1.7.2.1). Catalysed by nitrite reductase (NO-forming): aniA.
3. Nitric oxide => Nitrous oxide. Reaction R00294. No gene is listed for this step.
4. Nitrous oxide => Nitrogen. Reaction R02804. No gene is listed for this step.

## Modules complete in this genome
* Dissimilatory nitrate reduction, nitrate => ammonia (M00530)
